One subsystem of 179628.0 (lanl/friendlyNets), a genome-scale metabolic model of Clostridium thermopalmarium: 19 reactions and 23 genes.
The model file names no subsystems; reactions are grouped by the subsystem or pathway that their identifiers have in BiGG, VMH, KEGG or MetaCyc, so a group may be only a fragment of its pathway.

1. acetyl-CoA:L-serine O-acetyltransferase, EC 2.3.1.30
   Acetyl-CoA + L-Serine => CoA + O-Acetyl-L-serine  (cytosol)
   Genes: WP_061859193.1 or WP_082787849.1

2. O3-acetyl-L-serine:hydrogen-sulfide 2-amino-2-carboxyethyltransferase, EC 2.5.1.47, 2.5.1.65
   H2S + O-Acetyl-L-serine => Acetate + L-Cysteine  (cytosol)
   Genes: WP_061858040.1

3. L-Cysteine hydrogen-sulfide-lyase (deaminating; pyruvate-forming), EC 4.1.99.1, 4.4.1.1, 4.4.1.28
   H2O + L-Cysteine => NH3 + Pyruvate + H+ + H2S  (cytosol)
   Genes: WP_061857607.1

4. O4-succinyl-L-homoserine:hydrogen sulfide S-(3-amino-3-carboxypropyl)transferase, EC 2.5.1.-, 2.5.1.48
   O-Succinyl-L-homoserine + H2S => Succinate + Homocysteine  (cytosol)
   Genes: WP_061859240.1

5. O-Succinyl-L-homoserine succinate-lyase (adding cysteine), EC 2.5.1.48, 4.2.99.9
   L-Cysteine + O-Succinyl-L-homoserine <=> (2R)-2-azaniumyl-4-{[(2R)-2-azaniumyl-2-carboxylatoethyl]sulfanyl}butanoate + Succinate + H+  (cytosol)
   Genes: WP_061859240.1

6. 5-Methyltetrahydrofolate:L-homocysteine S-methyltransferase, EC 2.1.1.13
   Homocysteine + 5-Methyltetrahydrofolate <=> L-Methionine + Tetrahydrofolate  (cytosol)
   Genes: WP_061858241.1 or WP_082787865.1

7. ATP:L-methionine S-adenosyltransferase, EC 2.5.1.6
   H2O + ATP + L-Methionine => S-Adenosyl-L-methionine + Phosphate + PPi + H+  (cytosol)
   Genes: WP_061857984.1

8. S-adenosyl-L-methionine carboxy-lyase [(5-deoxy-5-adenosyl)(3-aminopropyl)methylsulfonium-forming], EC 4.1.1.50
   S-Adenosyl-L-methionine + H+ => CO2 + S-Adenosylmethioninamine  (cytosol)
   Genes: WP_061859012.1

9. S-Adenosylmethioninamine:putrescine 3-aminopropyltransferase, EC 2.5.1.16
   S-Adenosylmethioninamine + Putrescine => H+ + 5-Methylthioadenosine + Spermidine  (cytosol)
   Genes: WP_061858530.1

10. Methylthioadenosine methylthioribohydrolase, EC 3.2.2.16, 3.2.2.9
   5-Methylthioadenosine + H2O <=> Adenine + 5-Methylthio-D-ribose  (cytosol)
   Genes: (WP_061857360.1 or WP_061858011.1) and (WP_061857360.1 or WP_061858011.1)

11. S-Adenosyl-L-homocysteine homocysteinylribohydrolase, EC 3.2.2.9
   S-Adenosyl-homocysteine + H2O <=> Adenine + S-Ribosylhomocysteine  (cytosol)
   Genes: WP_061857360.1 or WP_061858011.1

12. L-methionine:oxidized-thioredoxin S-oxidoreductase, EC 1.8.4.13, 1.8.4.14
   H2O + L-Methionine + trdox <=> L-Methionine S-oxide + trdrd  (cytosol)
   Genes: WP_061858702.1 or WP_061857306.1

13. O-acetyl-L-homoserine acetate-lyase (L-homocysteine forming)
   O-Acetyl-L-homoserine + H2S2O3 + trdrd => Acetate + H+ + Sulfite + Homocysteine + trdox  (cytosol)
   Genes: WP_061859240.1

14. S-Adenosyl-L-homocysteine hydrolase, EC 3.3.1.1
   H2O + S-Adenosyl-homocysteine <=> Homocysteine + Adenosine  (cytosol)
   Genes: WP_061857566.1

15. L-methionine methanethiol-lyase (deaminating;2-oxobutanoate-forming), EC 4.4.1.11
   H2O + L-Methionine <=> MTTL + NH3 + 2-Oxobutyrate  (cytosol)
   Genes: WP_061859229.1

16. O-acetyl-L-homoserine:hydrogen sulfide S-(3-amino-3-carboxypropyl)transferase, EC 2.5.1.49, 4.2.99.10
   H2S + O-Acetyl-L-homoserine => Acetate + Homocysteine  (cytosol)
   Genes: WP_061859240.1

17. L-Cysteine:2-oxoglutarate aminotransferase, EC 2.6.1.1, 2.6.1.3
   2-Oxoglutarate + L-Cysteine <=> Mercaptopyruvate + L-Glutamate  (cytosol)
   Genes: WP_061857434.1 or WP_061858575.1 or WP_061857020.1 or WP_061858834.1 or WP_106024013.1 or WP_061858065.1

18. L-cysteine:NAD+ oxidoreductase, EC 1.8.1.6
   NAD + 2 L-Cysteine => NADH + H+ + L-Cystine  (cytosol)

19. Succinyl-CoA:L-homoserine O-succinyltransferase, EC 2.3.1.46
   Succinyl-CoA + L-Homoserine => CoA + O-Succinyl-L-homoserine  (cytosol)
   Genes: WP_061859239.1

Genes: WP_061859193.1, WP_082787849.1, WP_061857360.1, WP_061858011.1, WP_061858040.1, WP_061859240.1, WP_061857607.1, WP_061857984.1, WP_061857434.1, WP_061858575.1, WP_061857020.1, WP_061858834.1, WP_106024013.1, WP_061858065.1, WP_061858702.1, WP_061857306.1, WP_061859229.1, WP_061858241.1, WP_082787865.1, WP_061858530.1, WP_061857566.1, WP_061859239.1, WP_061859012.1

Subsystem: Cysteine and methionine metabolism